Biosynthesis of cofactors - Tsukamurella sp. PLM1 (part 1 of 2)
KEGG pathway tsd01240
Organism: Tsukamurella sp. PLM1 (Prokaryotes > Bacteria > Actinomycetota > Tsukamurella)
Derived from the reference map by orthology, which does not show that the pathway is active here.
Class: Pathway map

## Siroheme biosynthesis, glutamyl-tRNA => siroheme (module M00846, complete in this genome)
Step 1: L-Glutamyl-tRNA(Glu) => (S)-4-Amino-5-oxopentanoate. L-Glutamyl-tRNA(Glu) + NADPH + H+ <=> (S)-4-Amino-5-oxopentanoate + tRNA(Glu) + NADP+ (R04109, EC 1.2.1.70). Catalysed by glutamyl-tRNA reductase: hemA (MTP03_05590).
Step 2: (S)-4-Amino-5-oxopentanoate => 5-Aminolevulinate. 5-Aminolevulinate <=> (S)-4-Amino-5-oxopentanoate (R02272, EC 5.4.3.8). Catalysed by glutamate-1-semialdehyde 2,1-aminomutase: hemL (MTP03_05810).
Step 3: 5-Aminolevulinate => Porphobilinogen. 2 5-Aminolevulinate <=> Porphobilinogen + 2 H2O (R00036, EC 4.2.1.24). Catalysed by porphobilinogen synthase: hemB (MTP03_05620).
Step 4: Porphobilinogen => Hydroxymethylbilane. 4 Porphobilinogen + H2O <=> Hydroxymethylbilane + 4 Ammonia (R00084, EC 2.5.1.61). Catalysed by hydroxymethylbilane synthase: hemC (MTP03_05600).
Step 5: Hydroxymethylbilane => Uroporphyrinogen III. Hydroxymethylbilane <=> Uroporphyrinogen III + H2O (R03165, EC 4.2.1.75). Catalysed by uroporphyrinogen-III synthase: MTP03_15550; uroporphyrinogen III methyltransferase / synthase: hemD (MTP03_05610).
Step 6: Uroporphyrinogen III => Precorrin 2. 2 S-Adenosyl-L-methionine + Uroporphyrinogen III <=> 2 S-Adenosyl-L-homocysteine + Precorrin 2 (R03194, EC 2.1.1.107). Catalysed by uroporphyrin-III C-methyltransferase / precorrin-2 dehydrogenase / sirohydrochlorin ferrochelatase: cysG (MTP03_18740); uroporphyrinogen III methyltransferase / synthase: hemD.
Step 7: Precorrin 2 => Sirohydrochlorin. Precorrin 2 + NAD+ <=> Sirohydrochlorin + NADH + H+ (R03947, EC 1.3.1.76). Catalysed by uroporphyrin-III C-methyltransferase / precorrin-2 dehydrogenase / sirohydrochlorin ferrochelatase: cysG.
Step 8: Sirohydrochlorin => Siroheme. Siroheme + 2 H+ <=> Fe2+ + Sirohydrochlorin (R02864, EC 4.99.1.4). Catalysed by uroporphyrin-III C-methyltransferase / precorrin-2 dehydrogenase / sirohydrochlorin ferrochelatase: cysG.

## Tetrahydrofolate biosynthesis, GTP => THF (module M00126, complete in this genome)
Step 1: GTP => Formamidopyrimidine nucleoside triphosphate. GTP + H2O <=> Formamidopyrimidine nucleoside triphosphate (R00428, EC 3.5.4.16). Catalysed by GTP cyclohydrolase IA: folE (MTP03_04660).
Step 2: Formamidopyrimidine nucleoside triphosphate => 2,5-Diaminopyrimidine nucleoside triphosphate. Formamidopyrimidine nucleoside triphosphate + H2O <=> 2,5-Diaminopyrimidine nucleoside triphosphate + Formate (R05046, EC 3.5.4.16). Catalysed by GTP cyclohydrolase IA: folE.
Step 3: 2,5-Diaminopyrimidine nucleoside triphosphate <=> 2,5-Diamino-6-(5'-triphosphoryl-3',4'-trihydroxy-2'-oxopentyl)-amino-4-oxopyrimidine (R05048, EC 3.5.4.16). Catalysed by GTP cyclohydrolase IA: folE.
Step 4: 2,5-Diamino-6-(5'-triphosphoryl-3',4'-trihydroxy-2'-oxopentyl)-amino-4-oxopyrimidine => 7,8-Dihydroneopterin 3'-triphosphate. 7,8-Dihydroneopterin 3'-triphosphate + H2O <=> 2,5-Diamino-6-(5'-triphosphoryl-3',4'-trihydroxy-2'-oxopentyl)-amino-4-oxopyrimidine (R04639, EC 3.5.4.16). Catalysed by GTP cyclohydrolase IA: folE.
Step 5: 7,8-Dihydroneopterin 3'-triphosphate => Dihydroneopterin phosphate. Reaction R04638. No gene is listed for this step.
Step 6: Dihydroneopterin phosphate => 7,8-Dihydroneopterin. Reaction R04621. No gene is listed for this step.
* Alternative to steps 5-6: 7,8-Dihydroneopterin 3'-triphosphate => 7,8-Dihydroneopterin. 7,8-Dihydroneopterin 3'-triphosphate + 3 H2O <=> 7,8-Dihydroneopterin + 3 Orthophosphate (R04620, EC 3.1.3.1). Catalysed by alkaline phosphatase D: MTP03_05760, MTP03_17190.
Step 7: 7,8-Dihydroneopterin => 6-(Hydroxymethyl)-7,8-dihydropterin. 7,8-Dihydroneopterin <=> Glycolaldehyde + 6-(Hydroxymethyl)-7,8-dihydropterin (R03504, EC 4.1.2.25). Catalysed by 7,8-dihydroneopterin aldolase/epimerase/oxygenase: folB (MTP03_04680).
Step 8: 6-(Hydroxymethyl)-7,8-dihydropterin => 6-Hydroxymethyl-7,8-dihydropterin diphosphate. ATP + 6-(Hydroxymethyl)-7,8-dihydropterin <=> AMP + 6-Hydroxymethyl-7,8-dihydropterin diphosphate (R03503, EC 2.7.6.3). Catalysed by 2-amino-4-hydroxy-6-hydroxymethyldihydropteridine diphosphokinase: MTP03_04690.
Step 9: From the product of step 7: 6-(Hydroxymethyl)-7,8-dihydropterin => Dihydropteroate. 6-(Hydroxymethyl)-7,8-dihydropterin + 4-Aminobenzoate <=> Dihydropteroate + H2O (R03066, EC 2.5.1.15). Catalysed by dihydropteroate synthase: folP (MTP03_04670), MTP03_12120.
Step 10: From the product of step 8: 6-Hydroxymethyl-7,8-dihydropterin diphosphate => Dihydropteroate. 6-Hydroxymethyl-7,8-dihydropterin diphosphate + 4-Aminobenzoate <=> Diphosphate + Dihydropteroate (R03067, EC 2.5.1.15). Catalysed by dihydropteroate synthase: folP, MTP03_12120.
Step 11: Dihydropteroate => Dihydrofolate. ATP + Dihydropteroate + L-Glutamate <=> ADP + Orthophosphate + Dihydrofolate (R02237, EC 6.3.2.12, 6.3.2.17). Catalysed by dihydrofolate synthase / folylpolyglutamate synthase: MTP03_16720.
Step 12: Dihydrofolate <=> Tetrahydrofolate. Tetrahydrofolate + NAD+ <=> Dihydrofolate + NADH + H+ (R00936, EC 1.5.1.3). Catalysed by dihydrofolate reductase: MTP03_19440. Alternatively: Tetrahydrofolate + NADP+ <=> Dihydrofolate + NADPH + H+ (R00939, EC 1.5.1.3). Catalysed by dihydrofolate reductase: MTP03_19440.

## Pyrimidine ribonucleotide biosynthesis, UMP => UDP/UTP,CDP/CTP (module M00052, complete in this genome)
Step 1: UMP <=> UDP. ATP + UMP <=> ADP + UDP (R00158, EC 2.7.4.22). Catalysed by uridylate kinase: pyrH (MTP03_18280).
Step 2: UDP <=> UTP. ATP + UDP <=> ADP + UTP (R00156, EC 2.7.4.6). Catalysed by nucleoside-diphosphate kinase: ndk (MTP03_16740).
Step 3: UTP => CTP. ATP + UTP + Ammonia <=> ADP + Orthophosphate + CTP (R00571, EC 6.3.4.2). Catalysed by CTP synthase: pyrG (MTP03_26530). Alternatively: ATP + UTP + L-Glutamine + H2O <=> ADP + Orthophosphate + CTP + L-Glutamate (R00573, EC 6.3.4.2). Catalysed by CTP synthase: pyrG.
Step 4: CTP <=> CDP. ATP + CDP <=> ADP + CTP (R00570, EC 2.7.4.6). Catalysed by nucleoside-diphosphate kinase: ndk.

## Pantothenate biosynthesis, valine/L-aspartate => pantothenate (module M00119, complete in this genome)
Step 1: L-Valine <=> 3-Methyl-2-oxobutanoic acid. L-Valine + 2-Oxoglutarate <=> 3-Methyl-2-oxobutanoic acid + L-Glutamate (R01214, EC 2.6.1.42). Catalysed by branched-chain amino acid aminotransferase: MTP03_30660.
Step 2: 3-Methyl-2-oxobutanoic acid => 2-Dehydropantoate. 5,10-Methylenetetrahydrofolate + 3-Methyl-2-oxobutanoic acid + H2O <=> Tetrahydrofolate + 2-Dehydropantoate (R01226, EC 2.1.2.11). Catalysed by 3-methyl-2-oxobutanoate hydroxymethyltransferase: panB (MTP03_31030).
Step 3: 2-Dehydropantoate => (R)-Pantoate. (R)-Pantoate + NADP+ <=> 2-Dehydropantoate + NADPH + H+ (R02472, EC 1.1.1.169). Catalysed by 2-dehydropantoate 2-reductase: MTP03_44000.
Step 4: New starting compound: L-Aspartate => beta-Alanine. L-Aspartate <=> beta-Alanine + CO2 (R00489, EC 4.1.1.11). Catalysed by aspartate 1-decarboxylase: panD (MTP03_04740).
Step 5: (R)-Pantoate + beta-Alanine => Pantothenate. ATP + (R)-Pantoate + beta-Alanine <=> AMP + Diphosphate + Pantothenate (R02473, EC 6.3.2.1). Catalysed by pantoate--beta-alanine ligase: panC (MTP03_04730).

## Coenzyme A biosynthesis, pantothenate => CoA (module M00120, complete in this genome)
Step 1: Pantothenate => D-4'-Phosphopantothenate. ATP + Pantothenate <=> ADP + D-4'-Phosphopantothenate (R03018, EC 2.7.1.33). Catalysed by type I pantothenate kinase: coaA (MTP03_10820); type III pantothenate kinase: coaX (MTP03_04750).
Step 2: D-4'-Phosphopantothenate => (R)-4'-Phosphopantothenoyl-L-cysteine. CTP + D-4'-Phosphopantothenate + L-Cysteine <=> CMP + Diphosphate + (R)-4'-Phosphopantothenoyl-L-cysteine (R04231, EC 6.3.2.5). Catalysed by phosphopantothenoylcysteine decarboxylase / phosphopantothenate---cysteine ligase: coaBC (MTP03_29300).
Step 3: (R)-4'-Phosphopantothenoyl-L-cysteine => Pantetheine 4'-phosphate. (R)-4'-Phosphopantothenoyl-L-cysteine <=> Pantetheine 4'-phosphate + CO2 (R03269, EC 4.1.1.36). Catalysed by phosphopantothenoylcysteine decarboxylase / phosphopantothenate---cysteine ligase: coaBC.
Step 4: Pantetheine 4'-phosphate => Dephospho-CoA. ATP + Pantetheine 4'-phosphate <=> Diphosphate + Dephospho-CoA (R03035, EC 2.7.7.3). Catalysed by pantetheine-phosphate adenylyltransferase: coaD (MTP03_17220).
Step 5: Dephospho-CoA => CoA. ATP + Dephospho-CoA <=> ADP + CoA (R00130, EC 2.7.1.24). Catalysed by dephospho-CoA kinase: MTP03_27060.

## Biotin biosynthesis, pimeloyl-ACP/CoA => biotin (module M00123, complete in this genome)
Step 1: Pimeloyl-[acyl-carrier protein] => 8-Amino-7-oxononanoate. Pimeloyl-[acyl-carrier protein] + L-Alanine <=> 8-Amino-7-oxononanoate + Acyl-carrier protein + CO2 (R10124, EC 2.3.1.47). Catalysed by 8-amino-7-oxononanoate synthase: MTP03_22280.
Step 2: New starting compound: Pimeloyl-CoA => 8-Amino-7-oxononanoate. Pimeloyl-CoA + L-Alanine <=> 8-Amino-7-oxononanoate + CoA + CO2 (R03210, EC 2.3.1.47). Catalysed by 8-amino-7-oxononanoate synthase: MTP03_22280.
Step 3: 8-Amino-7-oxononanoate => 7,8-Diaminononanoate. S-Adenosyl-L-methionine + 8-Amino-7-oxononanoate <=> S-Adenosyl-4-methylthio-2-oxobutanoate + 7,8-Diaminononanoate (R03231, EC 2.6.1.62). Catalysed by adenosylmethionine---8-amino-7-oxononanoate aminotransferase: bioA (MTP03_22270).
Step 4: 7,8-Diaminononanoate => Dethiobiotin. ATP + 7,8-Diaminononanoate + CO2 <=> ADP + Orthophosphate + Dethiobiotin (R03182, EC 6.3.3.3). Catalysed by dethiobiotin synthetase: MTP03_22290.
Step 5: Dethiobiotin => Biotin. Dethiobiotin + Sulfur donor + 2 S-Adenosyl-L-methionine + 2 e- + 2 H+ <=> Biotin + 2 L-Methionine + 2 5'-Deoxyadenosine (R01078, EC 2.8.1.6). Catalysed by biotin synthase: bioB (MTP03_22340).

## Adenine ribonucleotide biosynthesis, IMP => ADP,ATP (module M00049, complete in this genome)
Step 1: IMP => N6-(1,2-Dicarboxyethyl)-AMP. GTP + IMP + L-Aspartate <=> GDP + Orthophosphate + N6-(1,2-Dicarboxyethyl)-AMP (R01135, EC 6.3.4.4). Catalysed by adenylosuccinate synthase: MTP03_04300.
Step 2: N6-(1,2-Dicarboxyethyl)-AMP => AMP. N6-(1,2-Dicarboxyethyl)-AMP <=> Fumarate + AMP (R01083, EC 4.3.2.2). Catalysed by adenylosuccinate lyase: MTP03_40820.
Step 3: AMP => ADP. ATP + AMP <=> 2 ADP (R00127, EC 2.7.4.3). Catalysed by adenylate kinase: adk (MTP03_39030).
Step 4: ADP => ATP. ATP + NDP <=> ADP + Nucleoside triphosphate (R00331, EC 2.7.4.6). Catalysed by nucleoside-diphosphate kinase: ndk.

## Lipoic acid biosynthesis, plants and bacteria, octanoyl-ACP => dihydrolipoyl-E2/H (module M00881, complete in this genome)
Step 1: Octanoyl-[acp] => [Lipoyl-carrier protein E2]-N6-octanoyl-L-lysine. Octanoyl-[acp] + Lipoyl-carrier protein E2 <=> [Lipoyl-carrier protein E2]-N6-octanoyl-L-lysine + Acyl-carrier protein (R12427, EC 2.3.1.181). Catalysed by lipoyl(octanoyl) transferase: lipB (MTP03_30760).
Step 2: [Lipoyl-carrier protein E2]-N6-octanoyl-L-lysine => Enzyme N6-(dihydrolipoyl)lysine. [Lipoyl-carrier protein E2]-N6-octanoyl-L-lysine + [Fe-S] cluster scaffold protein carrying a [4Fe-4S]2+ cluster + 2 S-Adenosyl-L-methionine + 2 Reduced [2Fe-2S] ferredoxin + 8 H+ <=> Enzyme N6-(dihydrolipoyl)lysine + [Fe-S] cluster scaffold protein + 2 Hydrogen sulfide + 4 Fe2+ + 2 L-Methionine + 2 5'-Deoxyadenosine + 2 Oxidized [2Fe-2S] ferredoxin (R12423, EC 2.8.1.8). Catalysed by lipoyl synthase: lipA (MTP03_30810).
Step 3: From the substrate of step 1: Octanoyl-[acp] => [Glycine cleavage system H]-N6-octanoyl-L-lysine. Octanoyl-[acp] + Glycine cleavage system H <=> [Glycine cleavage system H]-N6-octanoyl-L-lysine + Acyl-carrier protein (R12428, EC 2.3.1.181). Catalysed by lipoyl(octanoyl) transferase: lipB.
Step 4: [Glycine cleavage system H]-N6-octanoyl-L-lysine => Dihydrolipoylprotein. [Glycine cleavage system H]-N6-octanoyl-L-lysine + [Fe-S] cluster scaffold protein carrying a [4Fe-4S]2+ cluster + 2 S-Adenosyl-L-methionine + 2 Reduced [2Fe-2S] ferredoxin + 8 H+ <=> Dihydrolipoylprotein + [Fe-S] cluster scaffold protein + 2 Hydrogen sulfide + 4 Fe2+ + 2 L-Methionine + 2 5'-Deoxyadenosine + 2 Oxidized [2Fe-2S] ferredoxin (R12424, EC 2.8.1.8). Catalysed by lipoyl synthase: lipA.

## Cobalamin biosynthesis, aerobic, uroporphyrinogen III => precorrin 2 => cobyrinate a,c-diamide (module M00925, partly present)
Step 1: Uroporphyrinogen III => Precorrin 2. Reaction R03194 (cysG, hemD), as in step 6 of module M00846.
Step 2: Precorrin 2 => Precorrin 3A. S-Adenosyl-L-methionine + Precorrin 2 <=> S-Adenosyl-L-homocysteine + Precorrin 3A + H+ (R03948, EC 2.1.1.130). Catalysed by precorrin-2 C20-methyltransferase / precorrin-3B C17-methyltransferase: MTP03_24820.
Step 3: Precorrin 3A => Precorrin 3B. Precorrin 3A + Oxygen + NADH + H+ <=> Precorrin 3B + NAD+ + H2O (R05217, EC 1.14.13.83). Catalysed by precorrin-3B synthase: cobG (MTP03_24840).
Step 4: Precorrin 3B => Precorrin 4. S-Adenosyl-L-methionine + Precorrin 3B <=> S-Adenosyl-L-homocysteine + Precorrin 4 (R05180, EC 2.1.1.131). Catalysed by precorrin-2 C20-methyltransferase / precorrin-3B C17-methyltransferase: MTP03_24820.
Step 5: Precorrin 4 => Precorrin 5. S-Adenosyl-L-methionine + Precorrin 4 <=> S-Adenosyl-L-homocysteine + Precorrin 5 (R05181, EC 2.1.1.133). Catalysed by precorrin-4/cobalt-precorrin-4 C11-methyltransferase: cobM (MTP03_24730).
Step 6: Precorrin 5 => Precorrin 6X. Precorrin 6X + Acetate + S-Adenosyl-L-homocysteine <=> Precorrin 5 + S-Adenosyl-L-methionine + H2O (R05219, EC 2.1.1.152). Catalysed by precorrin-6A synthase: MTP03_08270.
Step 7: Precorrin 6X => Precorrin 6Y. Precorrin 6Y + NADP+ <=> Precorrin 6X + NADPH + H+ (R05150, EC 1.3.1.54). Catalysed by precorrin-6A/cobalt-precorrin-6A reductase: MTP03_24740.
Step 8: Precorrin 6Y => Precorrin 8X. 2 S-Adenosyl-L-methionine + Precorrin 6Y <=> 2 S-Adenosyl-L-homocysteine + Precorrin 8X + CO2 (R05149, EC 2.1.1.132). Catalysed by precorrin-6B C5,15-methyltransferase / cobalt-precorrin-6B C5,C15-methyltransferase: MTP03_24720.
Step 9: Precorrin 8X <=> Hydrogenobyrinate (R05177, EC 5.4.99.61). Catalysed by precorrin-8X/cobalt-precorrin-8 methylmutase: MTP03_24830.
Step 10: Hydrogenobyrinate => Hydrogenobyrinate a,c diamide. Hydrogenobyrinate + 2 L-Glutamine + 2 ATP + 2 H2O <=> Hydrogenobyrinate a,c diamide + 2 Orthophosphate + 2 L-Glutamate + 2 ADP (R05224, EC 6.3.5.9). Catalysed by cobyrinic acid a,c-diamide synthase: MTP03_18640.
Step 11: Hydrogenobyrinate a,c diamide => Cob(II)yrinate a,c diamide. Hydrogenobyrinate a,c diamide + Cobalt ion + ATP + H2O <=> Cob(II)yrinate a,c diamide + Orthophosphate + ADP + H+ (R05227, EC 6.6.1.2). Catalysed by cobaltochelatase CobN: cobN (MTP03_24870).

## Cobalamin biosynthesis, cobyrinate a,c-diamide => cobalamin (module M00122, partly present)
Step 1: Cob(II)yrinate a,c diamide => Adenosyl cobyrinate a,c diamide. 2 ATP + 2 Cob(II)yrinate a,c diamide + [Reduced NADPH---hemoprotein reductase] <=> 2 Triphosphate + 2 Adenosyl cobyrinate a,c diamide + [Oxidized NADPH---hemoprotein reductase] (R12184, EC 2.5.1.17). Catalysed by cob(I)alamin adenosyltransferase: MTP03_13170; cob(I)alamin adenosyltransferase: cobO (MTP03_18630).
Step 2: Adenosyl cobyrinate a,c diamide => Adenosyl cobyrinate hexaamide. Adenosyl cobyrinate a,c diamide + 4 L-Glutamine + 4 ATP + 4 H2O <=> Adenosyl cobyrinate hexaamide + 4 L-Glutamate + 4 Orthophosphate + 4 ADP (R05225, EC 6.3.5.10). Catalysed by adenosylcobyric acid synthase: cobQ (MTP03_18550).
Step 3: Adenosyl cobyrinate hexaamide => Adenosyl cobinamide. ATP + Adenosyl cobyrinate hexaamide + (R)-1-Aminopropan-2-ol <=> ADP + Orthophosphate + Adenosyl cobinamide (R07302, EC 6.3.1.10). Catalysed by adenosylcobinamide-phosphate synthase: MTP03_31170.
Step 4: Adenosyl cobinamide => Adenosyl cobinamide phosphate. Adenosyl cobinamide + ATP <=> Adenosyl cobinamide phosphate + ADP (R05221, EC 2.7.1.156). Catalysed by adenosylcobinamide kinase / adenosylcobinamide-phosphate guanylyltransferase: MTP03_30600. Alternatively: Adenosyl cobinamide + GTP <=> Adenosyl cobinamide phosphate + GDP (R06558, EC 2.7.1.156). Catalysed by adenosylcobinamide kinase / adenosylcobinamide-phosphate guanylyltransferase: MTP03_30600.
* Alternative to steps 3-4: Adenosyl cobyrinate hexaamide => Adenosyl cobinamide phosphate. Adenosyl cobyrinate hexaamide + D-1-Aminopropan-2-ol O-phosphate + ATP <=> Adenosyl cobinamide phosphate + ADP + Orthophosphate (R06529, EC 6.3.1.10). Catalysed by adenosylcobinamide-phosphate synthase: MTP03_31170.
Step 5: Adenosyl cobinamide phosphate => Adenosine-GDP-cobinamide. Adenosyl cobinamide phosphate + GTP <=> Adenosine-GDP-cobinamide + Diphosphate (R05222, EC 2.7.7.62). Catalysed by adenosylcobinamide kinase / adenosylcobinamide-phosphate guanylyltransferase: MTP03_30600.
Step 6: New starting compound: Dimethylbenzimidazole => N1-(5-Phospho-alpha-D-ribosyl)-5,6-dimethylbenzimidazole. Nicotinate D-ribonucleotide + Dimethylbenzimidazole <=> Nicotinate + N1-(5-Phospho-alpha-D-ribosyl)-5,6-dimethylbenzimidazole + H+ (R04148, EC 2.4.2.21). Catalysed by nicotinate-nucleotide--dimethylbenzimidazole phosphoribosyltransferase: MTP03_30610.
Step 7: N1-(5-Phospho-alpha-D-ribosyl)-5,6-dimethylbenzimidazole => alpha-Ribazole. N1-(5-Phospho-alpha-D-ribosyl)-5,6-dimethylbenzimidazole + H2O <=> alpha-Ribazole + Orthophosphate (R04594, EC 3.1.3.73). Catalysed by ribonuclease H / adenosylcobalamin/alpha-ribazole phosphatase: MTP03_31120.
Step 8: Adenosine-GDP-cobinamide + alpha-Ribazole => Cobamide coenzyme. Reaction R05223. No gene is listed for this step.

## Riboflavin biosynthesis, plants and bacteria, GTP => riboflavin/FMN/FAD (module M00125, partly present)
Step 1: GTP => 2,5-Diamino-6-(5-phospho-D-ribosylamino)pyrimidin-4(3H)-one. GTP + 4 H2O <=> Formate + 2,5-Diamino-6-(5-phospho-D-ribosylamino)pyrimidin-4(3H)-one + 2 Orthophosphate (R00425, EC 3.5.4.25). Catalysed by 3,4-dihydroxy 2-butanone 4-phosphate synthase / GTP cyclohydrolase II: MTP03_29040.
Step 2: 2,5-Diamino-6-(5-phospho-D-ribosylamino)pyrimidin-4(3H)-one => 5-Amino-6-(5'-phosphoribosylamino)uracil. 2,5-Diamino-6-(5-phospho-D-ribosylamino)pyrimidin-4(3H)-one + H2O <=> 5-Amino-6-(5'-phosphoribosylamino)uracil + Ammonia (R03459, EC 3.5.4.26). Catalysed by diaminohydroxyphosphoribosylaminopyrimidine deaminase / 5-amino-6-(5-phosphoribosylamino)uracil reductase: MTP03_29070.
Step 3: 5-Amino-6-(5'-phosphoribosylamino)uracil => 5-Amino-6-(5'-phospho-D-ribitylamino)uracil. 5-Amino-6-(5'-phospho-D-ribitylamino)uracil + NADP+ <=> 5-Amino-6-(5'-phosphoribosylamino)uracil + NADPH + H+ (R03458, EC 1.1.1.193). Catalysed by diaminohydroxyphosphoribosylaminopyrimidine deaminase / 5-amino-6-(5-phosphoribosylamino)uracil reductase: MTP03_29070.
Step 4: 5-Amino-6-(5'-phospho-D-ribitylamino)uracil => 5-Amino-6-(1-D-ribitylamino)uracil. Reaction R07280. No gene is listed for this step.
Step 5: New starting compound: D-Ribulose 5-phosphate => L-3,4-Dihydroxybutan-2-one 4-phosphate. D-Ribulose 5-phosphate <=> L-3,4-Dihydroxybutan-2-one 4-phosphate + Formate (R07281, EC 4.1.99.12). Catalysed by 3,4-dihydroxy 2-butanone 4-phosphate synthase / GTP cyclohydrolase II: MTP03_29040.
Step 6: 5-Amino-6-(1-D-ribitylamino)uracil + L-3,4-Dihydroxybutan-2-one 4-phosphate => 6,7-Dimethyl-8-(D-ribityl)lumazine. 5-Amino-6-(1-D-ribitylamino)uracil + L-3,4-Dihydroxybutan-2-one 4-phosphate <=> 6,7-Dimethyl-8-(D-ribityl)lumazine + 2 H2O + Orthophosphate (R04457, EC 2.5.1.78). Catalysed by 6,7-dimethyl-8-ribityllumazine synthase: ribH (MTP03_29030).
Step 7: 6,7-Dimethyl-8-(D-ribityl)lumazine => Riboflavin. 2 6,7-Dimethyl-8-(D-ribityl)lumazine <=> Riboflavin + 5-Amino-6-(1-D-ribitylamino)uracil (R00066, EC 2.5.1.9). Catalysed by riboflavin synthase: MTP03_29060.
Step 8: Riboflavin => FMN. ATP + Riboflavin <=> ADP + FMN (R00549, EC 2.7.1.26). Catalysed by riboflavin kinase / FMN adenylyltransferase: MTP03_19090.
Step 9: FMN => FAD. ATP + FMN <=> Diphosphate + FAD (R00161, EC 2.7.7.2). Catalysed by riboflavin kinase / FMN adenylyltransferase: MTP03_19090.

## Heme biosynthesis, plants and bacteria, glutamate => heme (module M00121, partly present)
Step 1: L-Glutamate => L-Glutamyl-tRNA(Glu). tRNA(Glu) + L-Glutamate + ATP <=> L-Glutamyl-tRNA(Glu) + Diphosphate + AMP (R05578, EC 6.1.1.17). Catalysed by glutamyl-tRNA synthetase: gltX_1 (MTP03_32920), gltX_2 (MTP03_45470).
Step 2: L-Glutamyl-tRNA(Glu) => (S)-4-Amino-5-oxopentanoate. Reaction R04109 (hemA), as in step 1 of module M00846.
Step 3: (S)-4-Amino-5-oxopentanoate => 5-Aminolevulinate. Reaction R02272 (hemL), as in step 2 of module M00846.
Step 4: 5-Aminolevulinate => Porphobilinogen. Reaction R00036 (hemB), as in step 3 of module M00846.
Step 5: Porphobilinogen => Hydroxymethylbilane. Reaction R00084 (hemC), as in step 4 of module M00846.
Step 6: Hydroxymethylbilane => Uroporphyrinogen III. Reaction R03165 (MTP03_15550, hemD), as in step 5 of module M00846.
Step 7: Uroporphyrinogen III => Coproporphyrinogen III. Reaction R03197. No gene is listed for this step.
Step 8: Coproporphyrinogen III => Protoporphyrinogen IX. Reaction R03220 or R06895. No gene is listed for this step.
Step 9: Protoporphyrinogen IX => Protoporphyrin. Protoporphyrinogen IX + 3 Oxygen <=> Protoporphyrin + 3 Hydrogen peroxide (R03222, EC 1.3.3.4). Catalysed by protoporphyrinogen/coproporphyrinogen III oxidase: hemY (MTP03_20900).
Step 10: Protoporphyrin => Heme. Protoporphyrin + Fe2+ <=> Heme + 2 H+ (R00310, EC 4.98.1.1). Catalysed by protoporphyrin/coproporphyrin ferrochelatase: hemH (MTP03_23400).

## Heme biosynthesis, bacteria, glutamyl-tRNA => coproporphyrin III => heme (module M00926, partly present)
Step 1: L-Glutamyl-tRNA(Glu) => (S)-4-Amino-5-oxopentanoate. Reaction R04109 (hemA), as in step 1 of module M00846.
